AGORA2 Corynebacterium accolens AH4003, a genome-scale metabolic model of Corynebacterium accolens AH4003: subsystems with one or two reactions

- 3-hydroxypropanoyl-CoA(4-) <-> Water + acryloyl-CoA(4-) in the cytosol. 3-Hydroxypropionyl-CoA hydro-lyase, encoded by COM45_RS02220 or COM45_RS02210 or COM45_RS03550.
Subsystem: Carbon fixation pathways in prokaryotes

- 4-nitrophenyl phosphate(2-) + Water -> proton + hydrogenphosphate + 4-Hydroxynitrobenzene, p-Nitrophenol in the cytosol. 4-Nitrophenyl phosphate phosphohydrolase (EC 3.1.3.1, 3.1.3.2, 3.1.3.41), encoded by COM45_RS10600.
- Benzamide + Water -> benzoate + Ammonium in the cytosol. Acylamide aminohydrolase (EC 3.5.1.4), encoded by COM45_RS08885.
Subsystem: Aminobenzoate degradation

- L-arabinitol + Nicotinamide adenine dinucleotide phosphate <-> L-arabinose + proton + Nicotinamide adenine dinucleotide phosphate - reduced in the cytosol. L-arabinitol:NADP oxidoreductase (EC 1.1.1.21), encoded by COM45_RS09445 or COM45_RS07390.
Subsystem: Pentose and glucuronate interconversions

- L-cysteinylglycine + Water -> L-cysteine + Glycine in the cytosol. Alanyl Aminopeptidase (Cys-Gly) (EC 3.4.11.1, 3.4.11.2, 3.4.11.23, 3.4.13.-, 3.4.13.18), encoded by (COM45_RS00910 or COM45_RS10140) or COM45_RS10910 or (COM45_RS06480 or COM45_RS01500) or (COM45_RS02555 or COM45_RS07370).
- L-cysteinylglycine + L-glutamate -> Reduced glutathione + Water in the cytosol. Gamma-glutamyltransferase (EC 2.3.2.2), no gene assigned.
Subsystem: Glutathione metabolism

- Formate + Nicotinamide adenine dinucleotide -> Carbon dioxide + Nicotinamide adenine dinucleotide - reduced in the cytosol. Formate Dehydrogenase (EC 1.2.1.2), encoded by (COM45_RS05325 or COM45_RS05320) or COM45_RS05330 or COM45_RS00860.
- glyoxylate + Water + Nicotinamide adenine dinucleotide -> 2 proton + Nicotinamide adenine dinucleotide - reduced + oxalate(2-) in the cytosol. Glyoxylate Oxidase, encoded by COM45_RS02395 or COM45_RS05265.
Subsystem: Glyoxylate and dicarboxylate metabolism

- dTTP + D-Glucose 1-phosphate + proton -> dTDP-glucose(2-) + Diphosphate in the cytosol. Glucose-1-Phosphate Thymidylyltransferase (EC 2.7.7.24), encoded by COM45_RS00035.
- dTDP-glucose(2-) -> dTDP-4-dehydro-6-deoxy-alpha-D-glucose(2-) + Water in the cytosol. DTDPglucose 4, 6-Dehydratase (EC 4.2.1.46), encoded by COM45_RS00045.
Subsystem: Nucleotide sugar metabolism

- L-Glutamyl-tRNA(Glu) + proton + Nicotinamide adenine dinucleotide phosphate - reduced -> L-Glutamate 1-semialdehyde + Nicotinamide adenine dinucleotide phosphate + tRNA (Glu) in the cytosol. glutamyl-tRNA reductase (EC 1.2.1.70), encoded by COM45_RS00315.
- ATP + L-glutamate + tRNA (Glu) -> AMP + L-Glutamyl-tRNA(Glu) + Diphosphate in the cytosol. Glutamyl-tRNA synthetase (EC 6.1.1.17), encoded by COM45_RS11750.
Subsystem: tRNA Charging

- GTP + Water -> 7,8-dihydroneopterin 3-triphosphate(4-) + Formate + proton in the cytosol. GTP Cyclohydrolase I (EC 3.5.4.16), encoded by COM45_RS08565.
Subsystem: Tetrahydrobiopterin metabolism

- Carbon dioxide + Water <-> proton + Bicarbonate in the cytosol. Carboxylic Acid Dissociation (EC 4.2.1.1), encoded by COM45_RS08460.
Subsystem: Miscellaneous

- Isopentenyl diphosphate <-> Dimethylallyl diphosphate in the cytosol. Isopentenyl-Diphosphate D-Isomerase (EC 5.3.3.2), encoded by COM45_RS07770.
Subsystem: Squalene and cholesterol synthesis

- Nicotinamide adenine dinucleotide - reduced + 2 Nitric oxide + 2 O2 -> proton + Nicotinamide adenine dinucleotide + 2 Nitrate in the cytosol. nitric oxide dioxygenase (EC 1.14.12.17), encoded by COM45_RS08880.
- Nicotinamide adenine dinucleotide phosphate - reduced + 2 Nitric oxide + 2 O2 -> proton + Nicotinamide adenine dinucleotide phosphate + 2 Nitrate in the cytosol. nitric oxide dioxygenase (EC 1.14.12.17), encoded by COM45_RS08880.
Subsystem: Nitrogen metabolism

- Water + Diphosphate -> proton + 2 hydrogenphosphate in the cytosol. Inorganic Diphosphatase (EC 3.6.1.1), encoded by COM45_RS08590.
Subsystem: Oxidative phosphorylation

- Nicotinamide adenine dinucleotide phosphate + Protein dithiol <-> proton + Nicotinamide adenine dinucleotide phosphate - reduced + Protein disulfide in the cytosol. NADPH protein-disulfide oxidoreductase, encoded by COM45_RS06950 or COM45_RS05420 or COM45_RS02515 or COM45_RS04570 or COM45_RS02095 or COM45_RS10165 or COM45_RS04050 or COM45_RS04435 or COM45_RS10825.
- Water + Peptide-L-methionine + Oxidized thioredoxin <-> Peptide-L-methionine (R)-S-oxide + Reduced thioredoxin in the cytosol. Peptide-methionine thioredoxin-disulfide S-oxidoreductase, encoded by COM45_RS06780.
Subsystem: Others

- ATP + Lipoate <-> lipoyl-AMP(1-) + Diphosphate in the cytosol. RE1944 (EC 2.3.1.65), encoded by COM45_RS05315.
Subsystem: Lipoate metabolism

- ATP + Water + Selenide -> AMP + hydrogenphosphate + Selenophosphate in the cytosol. Selenophosphate Synthase (EC 2.7.9.3), encoded by COM45_RS05350.
Subsystem: Selenoamino acid metabolism

- dTDP-4-dehydro-6-deoxy-L-mannose(2-) + proton + Nicotinamide adenine dinucleotide phosphate - reduced <-> dTDP-L-rhamnose + Nicotinamide adenine dinucleotide phosphate in the cytosol. dTDP-4-dehydrorhamnose reductase, reversible (EC 1.1.1.133), encoded by COM45_RS00040.
Subsystem: Lipopolysaccharide biosynthesis